# Inositol phosphate metabolism - Massilia sp. YMA4
KEGG pathway masy00562
Organism: Massilia sp. YMA4 (Prokaryotes > Bacteria > Betaproteobacteria > Massilia)
Derived from the reference map by orthology, which does not show that the pathway is active here.
Class: Metabolism > Carbohydrate metabolism

[Reactions]
- 1D-myo-Inositol 3-phosphate => myo-Inositol. 1D-myo-Inositol 3-phosphate + H2O <=> myo-Inositol + Orthophosphate (R01187, EC 3.1.3.25). Catalysed by myo-inositol-1(or 4)-monophosphatase: DPH57_10940.
- 1-Phosphatidyl-D-myo-inositol => Inositol 1-phosphate. 1-Phosphatidyl-D-myo-inositol + H2O <=> Inositol 1-phosphate + 1,2-Diacyl-sn-glycerol (R03332, EC 3.1.4.3). Catalysed by phospholipase C: DPH57_18265.
- Inositol 1-phosphate => myo-Inositol. Inositol 1-phosphate + H2O <=> myo-Inositol + Orthophosphate (R01185, EC 3.1.3.25). Catalysed by myo-inositol-1(or 4)-monophosphatase: DPH57_10940.
- myo-Inositol 4-phosphate => myo-Inositol. myo-Inositol 4-phosphate + H2O <=> myo-Inositol + Orthophosphate (R01186, EC 3.1.3.25). Catalysed by myo-inositol-1(or 4)-monophosphatase: DPH57_10940.
- Phytic acid => D-myo-Inositol 1,2,4,5,6-pentakisphosphate. Phytic acid + H2O <=> D-myo-Inositol 1,2,4,5,6-pentakisphosphate + Orthophosphate (R03371, EC 3.1.3.8). Catalysed by 3-phytase: DPH57_05905.
